Cardiolipin Biosynthesis CL(16:0/18:0/18:2(9Z,12Z)/22:5(4Z,7Z,10Z,13Z,16Z)) (PW239837)

Organism: Homo sapiens
Category: Metabolic

Description:
Cardiolipin (CL) is an important component of the inner mitochondrial membrane where it constitutes about 20% of the total lipid composition. It is essential for the optimal function of numerous enzymes that are involved in mitochondrial energy metabolism (Wikipedia). Cardiolipin biosynthesis occurs mainly in the mitochondria, but there also exists an alternative synthesis route for CDP-diacylglycerol that takes place in the endoplasmic reticulum. This second route may supplement this pathway. All membrane-localized enzymes are coloured dark green in the image. First, dihydroxyacetone phosphate (or glycerone phosphate) from glycolysis is used by the cytosolic enzyme glycerol-3-phosphate dehydrogenase [NAD(+)] to synthesize sn-glycerol 3-phosphate. Second, the mitochondrial outer membrane enzyme glycerol-3-phosphate acyltransferase esterifies an acyl-group to the sn-1 position of sn-glycerol 3-phosphate to form 1-acyl-sn-glycerol 3-phosphate (lysophosphatidic acid or LPA). Third, the enzyme 1-acyl-sn-glycerol-3-phosphate acyltransferase converts LPA into phosphatidic acid (PA or 1,2-diacyl-sn-glycerol 3-phosphate) by esterifying an acyl-group to the sn-2 position of the glycerol backbone. PA is then transferred to the inner mitochondrial membrane to continue cardiolipin synthesis. Fourth, magnesium-dependent phosphatidate cytidylyltransferase catalyzes the conversion of PA into CDP-diacylglycerol. Fifth, CDP-diacylglycerol--glycerol-3-phosphate 3-phosphatidyltransferase synthesizes phosphatidylglycerophosphate (PGP). Sixth, phosphatidylglycerophosphatase and protein-tyrosine phosphatase dephosphorylates PGP to form phosphatidylglycerol (PG). Last, cardiolipin synthase catalyzes the synthesis of cardiolipin by transferring a phosphatidyl group from a second CDP-diacylglycerol to PG. It requires a divalent metal cation cofactor.

Reactions among these elements:
1. Dihydroxyacetone phosphate + NADH => Glycerol 3-phosphate + NAD; catalyst: Glycerol-3-phosphate dehydrogenase [NAD(+)], cytoplasmic (GPD1)
2. LysoPA(16:0/0:0) + Stearoyl-CoA => PA(16:0/18:0) + Coenzyme A; catalyst: 1-Acyl-sn-glycerol-3-phosphate acyltransferase epsilon (AGPAT5)
3. Cytidine triphosphate + PA(16:0/18:0) => Pyrophosphate + CDP-DG(16:0/18:0); catalyst: Phosphatidate cytidylyltransferase 2 (CDS2)
4. CDP-DG(16:0/18:0) + Glycerol 3-phosphate => PGP(16:0/18:0) + Cytidine monophosphate; catalyst: CDP-diacylglycerol--glycerol-3-phosphate 3-phosphatidyltransferase, mitochondrial (PGS1)

Proteins:
Glycerol-3-phosphate dehydrogenase [NAD(+)], cytoplasmic (GPD1, P21695); 1-Acyl-sn-glycerol-3-phosphate acyltransferase epsilon (AGPAT5, Q9NUQ2); Phosphatidate cytidylyltransferase 2 (CDS2, O95674); CDP-diacylglycerol--glycerol-3-phosphate 3-phosphatidyltransferase, mitochondrial (PGS1, Q32NB8); Phosphatidylglycerophosphatase and protein-tyrosine phosphatase 1 (PTPMT1, Q8WUK0); Cardiolipin synthase (CRLS1, Q9UJA2); Glycerol-3-phosphate acyltransferase

Genes in the diagram:
GPAM

Metabolites:
CDP-DG(16:0/18:0); CDP-DG(18:2(9Z,12Z)/22:5(4Z,7Z,10Z,13Z,16Z)); Coenzyme A; Cytidine monophosphate; Cytidine triphosphate; Dihydroxyacetone phosphate; Glycerol 3-phosphate; Hydrogen Ion; LysoPA(16:0/0:0); NAD; NADH; PA(16:0/18:0); PG(16:0/16:0); PGP(16:0/18:0); Phosphate; Pyrophosphate; Stearoyl-CoA; Water

References:
PMID 16678169, PMID 21173190, PMID 22409430, PMID 16460752